TCA cycle V (2-oxoglutarate synthase) in an organism or community that the file does not name
Subsystem of 1_base (AuReMe/MeneVal), a genome-scale metabolic model of an organism or community that the file does not name. It holds 8 reactions and 28 genes.

1. Fumarate hydratase class II
   (S)-malate <-> H2O + fumarate  (cytosol)
   Genes: (c2003) or (c2004) or (c5127)

2. Succinate dehydrogenase flavoprotein subunit
   an electron-transfer quinone + succinate <-> an electron-transfer quinol + fumarate  (cytosol)
   Genes: (c5241) or (c5242) or (c0802) or (c0801) or (c0131) or (c0798) or (c5239) or (c0800) or (c5240)

3. NAD-dependent malic enzyme
   (S)-malate + NAD+ <-> oxaloacetate + NADH + H+  (cytosol)
   Genes: (c2751) or (c0885) or (c4396) or (c1912) or (c3991)

4. Citrate synthase
   acetyl-CoA + H2O + oxaloacetate -> citrate + CoA + H+  (cytosol)
   Genes: (c0452) or (c0796) or (c0797)

5. Aconitate hydratase 2
   citrate <-> cis-aconitate + H2O  (cytosol)
   Genes: (c0848) or (c1745) or (c0147)

6. cis-aconitate hydratase
   cis-aconitate + H2O <-> D-threo-isocitrate  (cytosol)
   Genes: (c0848) or (c1745) or (c0147)

7. Isocitrate dehydrogenase (NADP)
   D-threo-isocitrate + NADP+ <-> 2-oxoglutarate + CO2 + NADPH  (cytosol)
   Genes: c1517

8. Succinyl-CoA synthetase
   succinate + CoA + ATP <-> succinyl-CoA + ADP + phosphate  (cytosol)
   Genes: (c0806) or (c0805) or (c5036) or (c5037) or (c0806 and c5037)